A1R12 (sirno/misosoup): Reactions with no subsystem
Organism: an organism or community that the file does not name
15 reactions and 10 genes.

1. Arsenate reductase (thioredoxin), EC 1.20.4.4
   Arsenate + Reduced thioredoxin => Arsenite + H2O + Oxidized thioredoxin  (cytosol)
   Genes: SEED_fig_6666666_304712_peg_1701

2. Cystathionine b synthase
   L-Homocysteine + L-Serine => H2O + L Cystathionine  (cytosol)

3. Cystathionine g lyase
   H2O + L Cystathionine => 2-Oxobutanoate + L-Cysteine + Ammonium  (cytosol)
   Genes: SEED_fig_6666666_304712_peg_1

4. Cysteine lyase (nadph)
   L-Cysteine + H+ + NADPH => L-Alanine + Hydrogen sulfide + NADP+  (cytosol)
   Genes: SEED_fig_6666666_304712_peg_911

5. Biomass reaction
   0.000215957 10-Formyltetrahydrofolate + 0.497466 L-Alanine + 0.000215957 S-Adenosyl-L-methionine + 0.286451 L-Arginine + 0.233442 L-Asparagine + 0.233442 L-Aspartate + 52.4155 ATP + 0.00504062 Calcium + 0.00504062 Chloride + 0.000557809 CoA + 9.68419e-05 Co2+ + 0.129292 CTP + 0.000686609 Cu2+ + 0.0886878 L-Cysteine + 0.0253397 DATP + 0.0261638 DCTP + 0.0261638 DGTP + 0.0253397 DTTP + 0.000215957 FAD + 0.00650293 Fe2+ + 0.00756142 Fe3+ + 0.254849 L-Glutamine + 0.254849 L-Glutamate + 0.59329 Glycine + 0.208303 GTP + 47.0666 H2O + 0.0917461 L-Histidine + 0.281354 L-Isoleucine + 0.189029 Potassium + 0.436303 L-Leucine + 0.332324 L-Lysine + 0.148832 L-Methionine + 0.00840103 Magnesium + 0.000215957 5,10-Methylenetetrahydrofolate + 0.000669178 Mn2+ + 9.68419e-05 Menaquinol 8 + 0.00177318 NAD+ + 0.000432883 NADP+ + 0.179414 L-Phenylalanine + 0.214074 L-Proline + 0.000215957 Pyridoxal 5'-phosphate + 0.000215957 Riboflavin + 0.208977 L-Serine + 0.004201 Sulfate + 0.000215957 5,6,7,8-Tetrahydrofolate + 0.000215957 Thiamine diphosphate + 0.245675 L-Threonine + 0.0550478 L-Tryptophan + 0.133541 L-Tyrosine + 0.0968419 Undecaprenyl-diphospho-N-acetylmuramoyl-(N-acetylglucosamine)-L-ala-D-glu-meso-2,6-diaminopimeloyl-D-ala-D-ala + 0.139553 UTP + 0.409798 L-Valine + 0.000330231 Zinc => 52.2462 ADP + 52.2462 H+ + 52.242 Phosphate + 0.749462 Diphosphate  (cytosol)

6. SCYSSL
   2 Reduced glutathione + S-Sulfo-L-cysteine <=> L-Cysteine + Oxidized glutathione + H+ + Sulfite  (cytosol)

7. NAD(P)H-flavin oxidoreductase, EC 1.5.1.39
   Reduced FMN + NADP+ => FMN + H+ + NADPH  (cytosol)
   Genes: SEED_fig_6666666_304712_peg_2547

8. Flavodoxin reductase (NADPH), EC 1.19.1.1, 1.19.1.
   H+ + NADPH + Flavodoxin (oxidized) - obsolete => NADP+ + Flavodoxin (reduced) - obsolete  (cytosol)
   Genes: SEED_fig_6666666_304712_peg_2547

9. Glutathione peroxidase
   Oxidized glutathione + 2 H2O <=> 2 Reduced glutathione + Hydrogen peroxide  (extracellular space)
   Genes: SEED_fig_6666666_304712_peg_2871

10. IMP cyclohydrolase, EC 3.5.4.10
   5-Formamido-1-(5-phospho-D-ribosyl)imidazole-4-carboxamide => H2O + IMP  (cytosol)
   Genes: SEED_fig_6666666_304712_peg_263

11. KDOCT, EC 2.7.7.38
   CTP + 3-Deoxy-D-manno-2-octulosonate => CMP-3-deoxy-D-manno-octulosonate + Diphosphate  (cytosol)
   Genes: SEED_fig_6666666_304712_peg_1203

12. NADH oxidase, EC 1.6.3.3
   H+ + NADH + O2 => Hydrogen peroxide + NAD+  (cytosol)
   Genes: SEED_fig_6666666_304712_peg_2716

13. OP4ENH3, EC 4.2.1.80
   H2O + 2-Oxopent-4-enoate => 4-Hydroxy-2-oxopentanoate  (cytosol)

14. Oxygen Independent coproporphyrinogen-III oxidase
   2 S-Adenosyl-L-methionine + Coproporphyrinogen III + 2 NADPH + 2 Ferredoxin (oxidized form 4:2) => 2 CO2 + 2 5'-Deoxyadenosine + 2 H+ + 2 L-Methionine + 2 NADP+ + Protoporphyrinogen IX + 2 Ferredoxin (reduced form 4:2)  (cytosol)
   Genes: SEED_fig_6666666_304712_peg_1281

15. Nitrogenase
   16 ATP + 16 H2O + 4 Ferredoxin (reduced form 4:2) + Nitrogen => 16 ADP + 6 H+ + H2 + 2 Ammonium + 16 Phosphate + 4 Ferredoxin (oxidized form 4:2)  (cytosol)
   Genes: SEED_fig_6666666_304712_peg_296